# Alanine, aspartate and glutamate metabolism - Synechococcus sp. JA-3-3Ab
KEGG pathway cya00250
Organism: Synechococcus sp. JA-3-3Ab (Prokaryotes > Bacteria > Cyanobacteriota > Synechococcus)
Derived from the reference map by orthology, which does not show that the pathway is active here.
Class: Metabolism > Amino acid metabolism

Reactions
- L-Glutamate => L-Glutamine. ATP + L-Glutamate + Ammonia <=> ADP + Orthophosphate + L-Glutamine (R00253, EC 6.3.1.2). Catalysed by glutamine synthetase: glnA (CYA_1363).
- L-Glutamine => Ammonia + L-Glutamate. L-Glutamine + H2O <=> L-Glutamate + Ammonia (R00256, EC 3.5.1.2, 6.3.5.5). Catalysed by carbamoyl-phosphate synthase large subunit: carB (CYA_1749); carbamoyl-phosphate synthase small subunit: carA (CYA_0195); phosphoribosylformylglycinamidine synthase subunit PurQ / glutaminase: purQ (CYA_0646).
- L-Glutamine => Carbamoyl phosphate. 2 ATP + L-Glutamine + HCO3- + H2O <=> 2 ADP + Orthophosphate + L-Glutamate + Carbamoyl phosphate (R00575, EC 6.3.5.5). Catalysed by carbamoyl-phosphate synthase large subunit: carB; carbamoyl-phosphate synthase small subunit: carA.
- L-Glutamine => D-Glucosamine 6-phosphate. L-Glutamine + D-Fructose 6-phosphate <=> L-Glutamate + D-Glucosamine 6-phosphate (R00768, EC 2.6.1.16). Catalysed by glutamine---fructose-6-phosphate transaminase (isomerizing): glmS (CYA_1543).
- L-Glutamine => 5-Phosphoribosylamine. 5-Phosphoribosylamine + Diphosphate + L-Glutamate <=> L-Glutamine + 5-Phospho-alpha-D-ribose 1-diphosphate + H2O (R01072, EC 2.4.2.14). Catalysed by amidophosphoribosyltransferase: purF (CYA_0277).
- Pyruvate => L-Alanine. L-Alanine + NAD+ + H2O <=> Pyruvate + Ammonia + NADH + H+ (R00396, EC 1.4.1.1). Catalysed by alanine dehydrogenase: ald (CYA_1112).
- L-Aspartate <=> Oxaloacetate. L-Aspartate + 2-Oxoglutarate <=> Oxaloacetate + L-Glutamate (R00355, EC 2.6.1.1). Catalysed by aspartate aminotransferase: aspC (CYA_0815).
- L-Aspartate => Oxaloacetate. L-Aspartate + H2O + Oxygen <=> Oxaloacetate + Ammonia + Hydrogen peroxide (R00357, EC 1.4.3.16). Catalysed by L-aspartate oxidase: nadB (CYA_0948).
- L-Asparagine => L-Aspartate. L-Asparagine + H2O <=> L-Aspartate + Ammonia (R00485, EC 3.5.1.1). Catalysed by L-asparaginase: CYA_0931.
- L-Aspartate => N6-(1,2-Dicarboxyethyl)-AMP. GTP + IMP + L-Aspartate <=> GDP + Orthophosphate + N6-(1,2-Dicarboxyethyl)-AMP (R01135, EC 6.3.4.4). Catalysed by adenylosuccinate synthase: purA (CYA_2899).
- N6-(1,2-Dicarboxyethyl)-AMP => Fumarate. N6-(1,2-Dicarboxyethyl)-AMP <=> Fumarate + AMP (R01083, EC 4.3.2.2). Catalysed by adenylosuccinate lyase: purB (CYA_1729).
- L-Aspartate => N-Carbamoyl-L-aspartate. Carbamoyl phosphate + L-Aspartate <=> Orthophosphate + N-Carbamoyl-L-aspartate (R01397, EC 2.1.3.2). Catalysed by aspartate carbamoyltransferase catalytic subunit: pyrB (CYA_1730).
- L-Aspartate => N-(L-Arginino)succinate. ATP + L-Citrulline + L-Aspartate <=> AMP + Diphosphate + N-(L-Arginino)succinate (R01954, EC 6.3.4.5). Catalysed by argininosuccinate synthase: argG (CYA_0710).
- N-(L-Arginino)succinate => Fumarate. N-(L-Arginino)succinate <=> Fumarate + L-Arginine (R01086, EC 4.3.2.1). Catalysed by argininosuccinate lyase: argH (CYA_0103).
